One subsystem of AGORA2 Escherichia coli MS 21 1, a genome-scale metabolic model of Escherichia coli MS 21 1, version 2.01: 5 reactions and 6 genes.

- ATP + H+ + Propionate -> Propinol adenylate + Diphosphate in the cytosol. Propanoate:CoA ligase (AMP-forming) irreversible, encoded by HMPREF9530_RS11730 or WP_000078212.1.
- Propinol adenylate + CoA <-> AMP + H+ + Propanoyl-CoA in the cytosol. Propinol Adenylate:Coa Ligase (AMP-Forming) Ec:6.2.1.17 Ec:6.2.1.1, encoded by WP_000078212.1 or HMPREF9530_RS11730. MetaNetX MNXR5630.
- ATP + D-glycerate -> 3-Phospho-D-glycerate + ADP + H+ in the cytosol. ATP:(R)-Glycerate 3-Phosphotransferase Ec:2.7.1.31, encoded by (WP_001330611.1 or HMPREF9530_RS02535) or HMPREF9530_RS03280. MetaNetX MNXR2756.
- Isocitrate + NADP+ <-> oxalatosuccinate(3-) + H+ + NADPH in the cytosol. Isocitrate:NADP+ Oxidoreductase (Decarboxylating) Ec:1.1.1.42, encoded by HMPREF9530_RS09725. KEGG R01899; MetaNetX MNXR105340.
- oxalatosuccinate(3-) + H+ -> 2-Oxoglutarate + CO2 in the cytosol. Oxalosuccinate:NADP+ Oxidoreductase (Decarboxylating) Ec:1.1.1.42, encoded by HMPREF9530_RS09725. KEGG R00268; MetaNetX MNXR105305.

Genes: HMPREF9530_RS09725, WP_000078212.1, HMPREF9530_RS11730, WP_001330611.1, HMPREF9530_RS02535, HMPREF9530_RS03280

Subsystem: Unassigned